Pathway: Folate transport and metabolism - Corynebacterium glutamicum MB001
KEGG pathway cgm04981
Organism: Corynebacterium glutamicum MB001 (Prokaryotes > Bacteria > Actinomycetota > Corynebacterium)
The steps and any description are KEGG's general ones. This genome's genes are matched to them by orthology.
Class: Organismal Systems > Digestive system

## Genes
* fthC (cgp_1003): 5-Formyltetrahydrofolate cyclo-ligase [K01934; EC 6.3.3.2]
* cgp_0965: dihydrofolate reductase [K00287; EC 1.5.1.3]
* glyA (cgp_1133): serine hydroxymethyltransferase [K00600; EC 2.1.2.1]
* thyA (cgp_0966): thymidylate synthase [K00560; EC 2.1.1.45]
* metH (cgp_1701): methionine synthase [K00548; EC 2.1.1.13]
